palmitate biosynthesis II (type II fatty acid synthase) in an organism or community that the file does not name
Subsystem of output_orthofinder_from_IAI1 (PaulineGHG/aucomana), a genome-scale metabolic model of an organism or community that the file does not name. It holds 29 reactions and 7 genes.

1. acyl-CoA synthetase (long-chain-fatty-acid--CoA ligase)
   laurate + CoA + ATP -> lauroyl-CoA + diphosphate + AMP  (cytosol)
   Genes: UTI89_C1999

2. acetoacetyl-[acyl-carrier protein] reductase
   an acetoacetyl-[acp] + NADPH + H+ -> a (3R)-3-hydroxybutanoyl-[acp] + NADP+  (cytosol)
   Genes: UTI89_C1218

3. (3R)-3-hydroxybutanoyl-[acyl-carrier-protein] hydratase
   a (3R)-3-hydroxybutanoyl-[acp] -> H2O + a (2E)-but-2-enoyl-[acp]  (cytosol)
   Genes: UTI89_C1019

4. crotonyl-[acp] reductase
   a (2E)-but-2-enoyl-[acp] + NADH + H+ -> a butanoyl-[acp] + NAD+  (cytosol)
   Genes: UTI89_C1561

5. 3-oxo-hexanoyl-[acyl-carrier protein] synthase
   a butanoyl-[acp] + a malonyl-[acp] + H+ -> a 3-oxohexanoyl-[acp] + CO2 + a soluble [acyl-carrier protein]  (cytosol)
   Genes: (UTI89_C1216) or (UTI89_C2608) or (UTI89_C1221)

6. 3-hydroxyhexanoyl-[acyl-carrier protein] reductase
   a 3-oxohexanoyl-[acp] + NADPH + H+ -> a (3R)-3-hydroxyhexanoyl-[acp] + NADP+  (cytosol)
   Genes: UTI89_C1218

7. beta-hydroxydecanoyl thioester dehydrase
   a (3R)-3-hydroxyhexanoyl-[acp] -> a (2E)-hex-2-enoyl-[acp] + H2O  (cytosol)
   Genes: UTI89_C1019

8. trans hex-2-enoyl-[acp]-reductase
   a (2E)-hex-2-enoyl-[acp] + NADH + H+ -> a hexanoyl-[acp] + NAD+  (cytosol)
   Genes: UTI89_C1561

9. 3-oxo-octanoyl-[acyl-carrier protein] synthase
   a hexanoyl-[acp] + a malonyl-[acp] + H+ -> a 3-oxooctanoyl-[acp] + CO2 + a soluble [acyl-carrier protein]  (cytosol)
   Genes: (UTI89_C1216) or (UTI89_C1221) or (UTI89_C2608)

10. 3-oxo-octanoyl-[acyl-carrier protein] reductase
   a 3-oxooctanoyl-[acp] + H+ + NADPH -> NADP+ + a (3R)-3-hydroxyoctanoyl-[acp]  (cytosol)
   Genes: UTI89_C1218

11. beta-hydroxydecanoyl thioester dehydrase
   a (3R)-3-hydroxyoctanoyl-[acp] -> a (2E)-oct-2-enoyl-[acp] + H2O  (cytosol)
   Genes: UTI89_C1019

12. trans oct-2-enoyl-[acp] reductase
   a (2E)-oct-2-enoyl-[acp] + NADH + H+ -> an octanoyl-[acp] + NAD+  (cytosol)
   Genes: UTI89_C1561

13. 3-oxo-decanoyl-[acyl-carrier protein] synthase
   an octanoyl-[acp] + a malonyl-[acp] + H+ -> a 3-oxodecanoyl-[acp] + CO2 + a soluble [acyl-carrier protein]  (cytosol)
   Genes: (UTI89_C1216) or (UTI89_C1221) or (UTI89_C2608)

14. 3-oxo-decanoyl-[acyl-carrier protein] reductase
   a 3-oxodecanoyl-[acp] + NADPH + H+ -> a (3R)-3-hydroxydecanoyl-[acp] + NADP+  (cytosol)
   Genes: UTI89_C1218

15. beta-hydroxydecanoyl thioester dehydrase
   a (3R)-3-hydroxydecanoyl-[acp] -> a (2E)-dec-2-enoyl-[acp] + H2O  (cytosol)
   Genes: UTI89_C1019

16. trans-Δ2-decenoyl-[acp]-reductase
   a (2E)-dec-2-enoyl-[acp] + NADH + H+ -> a decanoyl-[acyl-carrier protein] + NAD+  (cytosol)
   Genes: UTI89_C1561

17. 3-oxo-dodecanoyl-[acyl-carrier protein] synthase
   a decanoyl-[acyl-carrier protein] + a malonyl-[acp] + H+ -> a 3-oxododecanoyl-[acp] + CO2 + a soluble [acyl-carrier protein]  (cytosol)
   Genes: (UTI89_C1216) or (UTI89_C2608) or (UTI89_C1221)

18. 3-oxo-dodecanoyl-[acyl-carrier protein] reductase
   a 3-oxododecanoyl-[acp] + NADPH + H+ -> a (3R)-3-hydroxydodecanoyl-[acp] + NADP+  (cytosol)
   Genes: UTI89_C1218

19. beta-hydroxydecanoyl thioester dehydrase
   a (3R)-3-hydroxydodecanoyl-[acp] -> a (2E)-dodec-2-enoyl-[acp] + H2O  (cytosol)
   Genes: UTI89_C1019

20. trans dodec-2-enoyl-[acp] reductase
   a (2E)-dodec-2-enoyl-[acp] + NADH + H+ -> a dodecanoyl-[acp] + NAD+  (cytosol)
   Genes: UTI89_C1561

21. 3-oxoacyl-[acyl-carrier-protein] synthase I
   a dodecanoyl-[acp] + a malonyl-[acp] + H+ -> a 3-oxotetradecanoyl-[acp] + CO2 + a soluble [acyl-carrier protein]  (cytosol)
   Genes: (UTI89_C1216) or (UTI89_C2608) or (UTI89_C1221)

22. 3-oxo-meristoyl-[acyl-carrier protein] reductase
   H+ + a 3-oxotetradecanoyl-[acp] + NADPH -> a (3R)-3-hydroxytetradecanoyl-[acp] + NADP+  (cytosol)
   Genes: UTI89_C1218

23. beta-hydroxydecanoyl thioester dehydrase
   a (3R)-3-hydroxytetradecanoyl-[acp] -> a (2E)-tetradec-2-enoyl-[acp] + H2O  (cytosol)
   Genes: UTI89_C1019

24. trans tetradec-2-enoyl-[acp] reductase
   a (2E)-tetradec-2-enoyl-[acp] + NADH + H+ -> a myristoyl-[acp] + NAD+  (cytosol)
   Genes: UTI89_C1561

25. 3-oxo-palmitoyl-[acyl-carrier protein] synthase
   a myristoyl-[acp] + a malonyl-[acp] + H+ -> a 3-oxohexadecanoyl-[acp] + CO2 + a soluble [acyl-carrier protein]  (cytosol)
   Genes: (UTI89_C1216) or (UTI89_C2608) or (UTI89_C1221)

26. 3-oxo-palmitoyl-[acyl-carrier protein] reductase
   NADPH + a 3-oxohexadecanoyl-[acp] + H+ -> a (3R)-3-hydroxyhexadecanoyl-[acp] + NADP+  (cytosol)
   Genes: UTI89_C1218

27. beta-hydroxydecanoyl thioester dehydrase
   a (3R)-3-hydroxyhexadecanoyl-[acp] -> H2O + a (2E)-hexadec-2-enoyl-[acp]  (cytosol)
   Genes: UTI89_C1019

28. trans hexadecenoyl-[acp] reductase
   a (2E)-hexadec-2-enoyl-[acp] + NADH + H+ -> a palmitoyl-[acp] + NAD+  (cytosol)
   Genes: UTI89_C1561

29. acyl-CoA synthetase (long-chain-fatty-acid--CoA ligase)
   palmitate + CoA + ATP -> palmitoyl-CoA + diphosphate + AMP  (cytosol)
   Genes: UTI89_C1999

Genes: UTI89_C1019, UTI89_C1999, UTI89_C1218, UTI89_C1216, UTI89_C2608, UTI89_C1221, UTI89_C1561